# Homologous recombination - Pantoea sp. PSNIH1
KEGG pathway pant03440
Organism: Pantoea sp. PSNIH1 (Prokaryotes > Bacteria > Enterobacteria > Pantoea)
The steps and any description are KEGG's general ones. This genome's genes are matched to them by orthology.
Class: Genetic Information Processing > Replication and repair

Homologous recombination (HR) is essential for the accurate repair of DNA double-strand breaks (DSBs), potentially lethal lesions. HR takes place in the late S-G2 phase of the cell cycle and involves the generation of a single-stranded region of DNA, followed by strand invasion, formation of a Holliday junction, DNA synthesis using the intact strand as a template, branch migration and resolution. It is investigated that RecA/Rad51 family proteins play a central role. The breast cancer susceptibility protein Brca2 and the RecQ helicase BLM (Bloom syndrome mutated) are tumor suppressors that maintain genome integrity, at least in part, through HR.

[Genes]
  PSNIH1_02365: ssDNA exonuclease RecJ [K07462; EC 3.1.-.-]
  PSNIH1_07110: single-stranded DNA-binding protein [K03111]
  recF (PSNIH1_05915): recombination protein F [K03629]
  recO (PSNIH1_01505): DNA repair protein RecO [K03584]
  recR (PSNIH1_09755): recombination protein RecR [K06187]
  recA (PSNIH1_01915): recombinase A [K03553]
  PSNIH1_05635: DNA polymerase I [K02335; EC 2.7.7.7]
  ruvA (PSNIH1_14765): ATP-dependent DNA helicase RuvA [K03550]
  ruvB (PSNIH1_14760): ATP-dependent DNA helicase RuvB [K03551; EC 5.6.2.4]
  ruvC (PSNIH1_14770): Holliday junction resolvase [K01159; EC 3.1.21.10]
  PSNIH1_05565: ATP-dependent DNA helicase RecG [K03655; EC 5.6.2.4]
  recB (PSNIH1_02230): exonuclease V subunit beta [K03582; EC 3.1.11.5]
  recC (PSNIH1_02240): exonuclease V subunit gamma [K03583; EC 3.1.11.5]
  recD (PSNIH1_02225): exonuclease V subunit alpha [K03581; EC 3.1.11.5]
  dnaE (PSNIH1_08775): DNA polymerase III subunit alpha [K02337; EC 2.7.7.7]
  PSNIH1_05910: DNA polymerase III subunit beta [K02338; EC 2.7.7.7]
  PSNIH1_09745: DNA polymerase III subunits gamma and tau [K02343; EC 2.7.7.7]
  holA (PSNIH1_10090): DNA polymerase III subunit delta [K02340; EC 2.7.7.7]
  PSNIH1_11940: DNA polymerase III subunit delta' [K02341; EC 2.7.7.7]
  PSNIH1_08905: DNA polymerase III subunit epsilon [K02342; EC 2.7.7.7]
  PSNIH1_15620: DNA polymerase III subunit epsilon [K02342; EC 2.7.7.7]
  PSNIH1_14690: DNA polymerase III subunit theta [K02345; EC 2.7.7.7]
  PSNIH1_00705: DNA polymerase III subunit theta [K02345; EC 2.7.7.7]
  PSNIH1_07770: DNA polymerase III subunit chi [K02339; EC 2.7.7.7]
  PSNIH1_08035: DNA polymerase III subunit psi [K02344; EC 2.7.7.7]
  PSNIH1_05225: primosome assembly protein PriA [K04066; EC 5.6.2.4]
  PSNIH1_03885: primosomal replication protein N [K02686]
  PSNIH1_09730: prephenate dehydrogenase [K04067]
  PSNIH1_06025: primosomal protein DnaI [K02317]
